One subsystem of reduced_model_S33 (LewisLabUCSD/iCHO3K), a genome-scale metabolic model of an organism or community that the file does not name: 1426 reactions and 131 genes (part 9 of 9).

reaction | equation | compartment | EC | gene rule | PMID
Enoyl Coenzyme A Hydratase | 9 h2o + 9 coenzyme a + 9 nicotinamide adenine dinucleotide + 8 flavin adenine dinucleotide oxidized + 9z-eicosenoyl coenzyme a -> 10 acetyl-coa + 9 proton + 9 nicotinamide adenine dinucleotide - reduced + 8 flavin adenine dinucleotide reduced | mitochondrion | - | Hsd17b10 or Acadvl or Acadl or Acadm or Echs1 or Hadhb or Acaa2 or Acad9 | -
Enoyl Coenzyme A Hydratase | 9 h2o + 9 coenzyme a + 9 nicotinamide adenine dinucleotide + 7 flavin adenine dinucleotide oxidized + 8z,11z-eicosadienoyl coenzyme a -> 10 acetyl-coa + 9 proton + 9 nicotinamide adenine dinucleotide - reduced + 7 flavin adenine dinucleotide reduced | mitochondrion | - | Hsd17b10 or Acadvl or Acadl or Acadm or Echs1 or Hadhb or Acaa2 or Acad9 | -
Enoyl Coenzyme A Hydratase | 9 h2o + 9 coenzyme a + 9 nicotinamide adenine dinucleotide + 6 flavin adenine dinucleotide oxidized + 5z,8z,11z-eicosatrienoyl coenzyme a -> 10 acetyl-coa + 9 proton + 9 nicotinamide adenine dinucleotide - reduced + 6 flavin adenine dinucleotide reduced | mitochondrion | - | Hsd17b10 or Acadvl or Acadl or Acadm or Echs1 or Hadhb or Acaa2 or Acad9 | -
Enoyl Coenzyme A Hydratase | 10 h2o + 10 coenzyme a + 10 nicotinamide adenine dinucleotide + 9 flavin adenine dinucleotide oxidized + 11z-docosenoyl coenzyme a -> 11 acetyl-coa + 10 proton + 10 nicotinamide adenine dinucleotide - reduced + 9 flavin adenine dinucleotide reduced | mitochondrion | - | Hsd17b10 or Acadvl or Acadl or Acadm or Echs1 or Hadhb or Acaa2 or Acad9 | -
Enoyl Coenzyme A Hydratase | 9 h2o + 9 coenzyme a + 9 nicotinamide adenine dinucleotide + 7 flavin adenine dinucleotide oxidized + (11z,14z)-icosadienoyl coenzyme a -> 10 acetyl-coa + 9 proton + 9 nicotinamide adenine dinucleotide - reduced + 7 flavin adenine dinucleotide reduced | mitochondrion | - | Hsd17b10 or Acadvl or Acadl or Acadm or Echs1 or Hadhb or Acaa2 or Acad9 | -
Enoyl Coenzyme A Hydratase | 10 h2o + 10 coenzyme a + 10 nicotinamide adenine dinucleotide + 8 flavin adenine dinucleotide oxidized + 13z,16z-docosadienoyl coenzyme a -> 11 acetyl-coa + 10 proton + 10 nicotinamide adenine dinucleotide - reduced + 8 flavin adenine dinucleotide reduced | mitochondrion | - | Hsd17b10 or Acadvl or Acadl or Acadm or Echs1 or Hadhb or Acaa2 or Acad9 | -
Enoyl Coenzyme A Hydratase | 10 h2o + 10 coenzyme a + 10 nicotinamide adenine dinucleotide + 7 flavin adenine dinucleotide oxidized + 10z,13z,16z-docosatrienoyl coenzyme a -> 11 acetyl-coa + 10 proton + 10 nicotinamide adenine dinucleotide - reduced + 7 flavin adenine dinucleotide reduced | mitochondrion | - | Hsd17b10 or Acadvl or Acadl or Acadm or Echs1 or Hadhb or Acaa2 or Acad9 | -
Enoyl Coenzyme A Hydratase | 9 h2o + 9 coenzyme a + 9 nicotinamide adenine dinucleotide + 6 flavin adenine dinucleotide oxidized + 11z,14z,17z-eicosatrienoyl coenzyme a -> 10 acetyl-coa + 9 proton + 9 nicotinamide adenine dinucleotide - reduced + 6 flavin adenine dinucleotide reduced | mitochondrion | - | Hsd17b10 or Acadvl or Acadl or Acadm or Echs1 or Hadhb or Acaa2 or Acad9 | -
Enoyl Coenzyme A Hydratase | 10 h2o + 10 coenzyme a + 10 nicotinamide adenine dinucleotide + 7 flavin adenine dinucleotide oxidized + 13z,16z,19z-docosatrienoyl coenzyme a -> 11 acetyl-coa + 10 proton + 10 nicotinamide adenine dinucleotide - reduced + 7 flavin adenine dinucleotide reduced | mitochondrion | - | Hsd17b10 or Acadvl or Acadl or Acadm or Echs1 or Hadhb or Acaa2 or Acad9 | -
Enoyl Coenzyme A Hydratase | 10 h2o + 10 coenzyme a + 10 nicotinamide adenine dinucleotide + 6 flavin adenine dinucleotide oxidized + 10z,13z,16z,19z-docosatetraenoyl coenzyme a -> 11 acetyl-coa + 10 proton + 10 nicotinamide adenine dinucleotide - reduced + 6 flavin adenine dinucleotide reduced | mitochondrion | - | Hsd17b10 or Acadvl or Acadl or Acadm or Echs1 or Hadhb or Acaa2 or Acad9 | -
lipase, extracellular | h2o + Diacylglycerol -> proton + rtotal c + monoacylglycerol 2 | extracellular space | - | Lipe | -
Acylglycerol Lipase, extracellular | h2o + monoacylglycerol 2 -> proton + glycerol + r total 2 position | extracellular space | - | Lipe | -
EC:6.2.1.3 | coenzyme a + atp c10h12n5o13p3 + octadecenoate (n-c18:1) -> amp c10h12n5o7p + diphosphate + 9-octadecenoyl-coa; cis-9-octadecenoyl-coa | endoplasmic reticulum | - | LOC100773414 or Slc27a6 or Slc27a3 or Slc27a4 or Acsl1 or Slc27a2 or Acsl3 | -
fatty-acyl-CoA elongase (n-C20:1CoA) | proton + 9-octadecenoyl-coa; cis-9-octadecenoyl-coa + malonyl-coa -> co2 + coenzyme a + (11Z)-3-oxoicosa-11-enoyl-CoA | endoplasmic reticulum | - | Elovl5 or LOC100763438 | -
Hydroxysteroid 17-Beta Dehydrogenase 2 (n-C20:1CoA) | proton + nicotinamide adenine dinucleotide phosphate - reduced + (11Z)-3-oxoicosa-11-enoyl-CoA <-> nicotinamide adenine dinucleotide phosphate + 3(s)-hydroxy-11-cis-eicosenoyl-coa | endoplasmic reticulum | - | - | -
Hydroxy-Acyl-CoA Dehydrogenase (n-C20:1CoA) | 3(s)-hydroxy-11-cis-eicosenoyl-coa <-> h2o + trans,cis-2,11-eicosadienoyl-coa | endoplasmic reticulum | - | Ehhadh | -
Trans-2,3-Enoyl-CoA Reductase (n-C20:1CoA) | proton + nicotinamide adenine dinucleotide phosphate - reduced + trans,cis-2,11-eicosadienoyl-coa <-> nicotinamide adenine dinucleotide phosphate + cis-13-eicosenoyl-coa | endoplasmic reticulum | - | Tecr or Tecrl | -
fatty-acyl-CoA elongase (n-C22:1CoA) | proton + malonyl-coa + cis-13-eicosenoyl-coa -> co2 + coenzyme a + 3-oxo-13cis-docosenoyl-coa | endoplasmic reticulum | - | Elovl1 or Elovl7 or Elovl5 or Elovl4 or Elovl3 or Elovl2 or LOC100763438 | -
transport into the mitochondria from cytosol (carnitine) | propionyl-carnitine [cytosol] -> propionyl-carnitine [mitochondrion] | several | - | Slc25a20 | -
carnitine O-aceyltransferase, mitochondrial | coenzyme a + propionyl-carnitine -> propanoyl-coa + l-carnitine | mitochondrion | - | Crat | -
Phytanoyl-CoA dioxygenase, peroxisomal | o2 + 2-oxoglutarate + phytanoyl-coa(4-) -> co2 + succinate + 2-hydroxyphytanoyl-coa | peroxisome | 1.14.11.18 | Phyh | -
2-Hydroxyphytanoyl Coenzyme A Lyase | 2-hydroxyphytanoyl-coa -> formyl-coa(4-) + pristanal c | peroxisome | 4.1.2 | Hacl1 | -
aldehyde dehydrogenase (pristanal, NAD) | h2o + nicotinamide adenine dinucleotide + pristanal c <-> 2 proton + nicotinamide adenine dinucleotide - reduced + pristanic acid | peroxisome | - | - | -
RE0578 | h2o + docosanoyl coenzyme a <-> coenzyme a + proton + behenate, docosanoate | mitochondrion | - | LOC100772859 or Acot7 | -
Alpha-Methylacyl Coenzyme A Racemase | 25(s)-trihydroxycoprostanoyl coenzyme a <-> (25r)-3alpha,7alpha,12alpha-trihydroxy-5beta-cholestan-26-oyl coenzyme a | mitochondrion | - | LOC100758278 | -
Alpha-Methylacyl Coenzyme A Racemase | 25(s)-trihydroxycoprostanoyl coenzyme a <-> 3alpha,7alpha,12alpha-trihydroxy-5beta-cholestanoyl-coa | peroxisome | - | LOC100758278 | -
Enoyl Coenzyme A Hydratase | h2o + trans-2-cis-8-tetradecadienoyl coenzyme a <-> (3s)-3-hydroxy-cis-8-tetradecenoyl coenzyme a | mitochondrion | - | Echs1 or Hadha or Ehhadh | -
3-Hydroxyacyl Coenzyme A Dehydrogenase | nicotinamide adenine dinucleotide + (3s)-3-hydroxy-cis-8-tetradecenoyl coenzyme a <-> proton + nicotinamide adenine dinucleotide - reduced + 3-oxo-cis-8-tetradecenoyl coenzyme a | mitochondrion | - | Hadha or Ehhadh or Hadh or Hsd17b10 or Hadhb | -
Long-Chain-Fatty-Acid- Coenzyme A Ligase | coenzyme a + atp c10h12n5o13p3 + alpha-linolenic acid, c18:3, n-3 <-> amp c10h12n5o7p + diphosphate + (9Z,12Z,15Z-Octadecatrienoyl) coenzyme A | endoplasmic reticulum | - | Slc27a2 or Acsl3 | -
Acyl Coenzyme A Oxidase | o2 + tetracosahexaenoyl coenzyme a -> hydrogen peroxide + trans-2-all-cis-6,9,12,15,18,21-tetracosaheptaenoyl coenzyme a | peroxisome | - | Acox3 or Acox1 | -
Acyl Coenzyme A Oxidase | o2 + tetracosapentaenoyl coenzyme a, n-6 -> hydrogen peroxide + trans-2-all-cis-6,9,12,15,18-tetracosahexaenoyl coenzyme a | peroxisome | - | Acox3 or Acox1 | -
Acyl Coenzyme A Oxidase | o2 + 25(s)-trihydroxycoprostanoyl coenzyme a -> hydrogen peroxide + 3alpha,7alpha,12alpha-trihydroxy-5beta-cholest-24-enoyl coenzyme a | mitochondrion | - | Acox1 | -
Acyl Coenzyme A Oxidase | o2 + 25(s)-trihydroxycoprostanoyl coenzyme a -> hydrogen peroxide + 3alpha,7alpha,12alpha-trihydroxy-5beta-cholest-24-enoyl-coa | peroxisome | - | Acox3 or Acox1 | -
Palmitate:CoA ligase (AMP-forming) Fatty acid metabolism EC:6.2.1.3 | coenzyme a + atp c10h12n5o13p3 + hexadecanoate (n-c16:0) -> amp c10h12n5o7p + diphosphate + palmitoyl-coa (n-c16:0coa) | endoplasmic reticulum | 6.2.1.3 | Acsl4 or Acsl3 or Acsbg2 or Slc27a2 or Acsl1 or Acsl6 or Acsl5 | -
fatty-acyl-CoA elongase (n-C18:0CoA) | proton + palmitoyl-coa (n-c16:0coa) + malonyl-coa -> co2 + coenzyme a + 3-oxooctadecanoyl-coa(4-) | endoplasmic reticulum | 2.3.1.199 | Elovl1 or Elovl7 or Elovl3 or Elovl4 | -
Hydroxysteroid 17-Beta Dehydrogenase 2 (n-C18:0CoA) | proton + nicotinamide adenine dinucleotide phosphate - reduced + 3-oxooctadecanoyl-coa(4-) <-> nicotinamide adenine dinucleotide phosphate + 3-hydroxyoctadecanoyl-coa(4-) | endoplasmic reticulum | 1.1.1.211, 1.1.1.330 | Hsd17b2 or Hsd17b12 | -
Hydroxy-Acyl-CoA Dehydrogenase (n-C18:0CoA) | 3-hydroxyoctadecanoyl-coa(4-) <-> h2o + trans-octadec-2-enoyl-coa | endoplasmic reticulum | - | Hacd2 or Hacd1 | -
Octanoyl-CoA:L-carnitine O-octanoyltransferase EC:2.3.1.137 | coenzyme a + octanoyl carnitine -> l-carnitine + octanoyl-coa (n-c8:0coa) | mitochondrion | - | Crat or Cpt2 | -
(5-Glutamyl)-peptide:amino-acid 5-glutamyltransferase Arachidonic acid metabolism EC:2.3.2.2 | h2o + leukotriene c4 er <-> l-glutamate(1-) + leukotriene d4 er | cytosol | 3.4.19.14 | Ggt5 or Ggt1 | -
3-hydroxyacyl-CoA dehydrogenase (n-C10:0) | nicotinamide adenine dinucleotide + (s)-3-hydroxydecanoyl-coa -> proton + nicotinamide adenine dinucleotide - reduced + 3-oxodecanoyl-coa | mitochondrion | - | Hadha or Ehhadh or Hadh or Hsd17b10 or Hadhb | -
acetyl-CoA C-acyltransferase (n-C10:0) | coenzyme a + 3-oxodecanoyl-coa -> acetyl-coa + octanoyl-coa (n-c8:0coa) | mitochondrion | - | Acaa2 or Hadhb or Scp2 | -
EC:6.2.1.3 | coenzyme a + atp c10h12n5o13p3 + hexadecenoate (n-c16:1) -> amp c10h12n5o7p + diphosphate + trans-hexadec-2-enoyl-coa | endoplasmic reticulum | - | Acsl4 or Acsl3 or Acsbg2 or Slc27a2 or Acsl1 or Acsl6 or Acsl5 | -
Long-Chain-Fatty-Acid---Coa Ligase | 8 proton + coenzyme a + stearidonic acid c18:4, n-3 + atp c10h12n5o13p3 -> amp c10h12n5o7p + diphosphate + stearoyl-coa (n-c18:0coa) | endoplasmic reticulum | - | Slc27a1 or Slc27a4 or Acsl4 or Acsl3 or Acsbg2 or Slc27a2 or Acsl1 or Acsl6 or Acsl5 or Acsbg1 or Slc27a3 | -
EC:6.2.1.3 | coenzyme a + atp c10h12n5o13p3 + octadecenoate (n-c18:1) -> amp c10h12n5o7p + diphosphate + octadecenoyl-coa (n-c18:1coa) | endoplasmic reticulum | - | Acsl4 or Acsl3 or Acsbg2 or Slc27a2 or Acsl1 or Acsl6 or Acsl5 | -
RE3224 | proton + octadecenoyl-coa (n-c18:1coa) + malonyl-coa -> co2 + coenzyme a + (11Z)-3-oxoicosa-11-enoyl-CoA | endoplasmic reticulum | - | LOC100763438 or Elovl5 | -
EC:6.2.1.3 | coenzyme a + atp c10h12n5o13p3 + Linoleic Acid -> amp c10h12n5o7p + diphosphate + linoleic coenzyme a | endoplasmic reticulum | 6.2.1.3 | Acsl4 or Acsl3 or Acsbg2 or Slc27a2 or Acsl1 or Acsl6 or Acsl5 | -
RE3161R | proton + linoleic coenzyme a + malonyl-coa -> co2 + coenzyme a + 3-oxoeicosa-cis,cis-11,14-dienoyl coenzyme a | endoplasmic reticulum | - | Elovl1 or Elovl2 or Elovl3 or Elovl4 or Elovl5 or LOC100763438 or Elovl7 | -
RE3162R | proton + nicotinamide adenine dinucleotide phosphate - reduced + 3-oxoeicosa-cis,cis-11,14-dienoyl coenzyme a <-> nicotinamide adenine dinucleotide phosphate + (3s)-hydroxy-eicosa-cis,cis-11,14-dienoyl coenzyme a | endoplasmic reticulum | - | Tecr | -
RE3163R | (3s)-hydroxy-eicosa-cis,cis-11,14-dienoyl coenzyme a <-> h2o + trans,cis,cis-2,11,14-eicosatrienoyl coenzyme a | endoplasmic reticulum | - | Ehhadh | -
linoleoyl-CoA:L-carnitine O-linoleoyltransferase | l-carnitine + linoleic coenzyme a <-> coenzyme a + linoleyl carnitine | endoplasmic reticulum | - | Cpt1a and Cpt2 | -
EC:6.2.1.3 | coenzyme a + atp c10h12n5o13p3 + alpha-linolenic acid, c18:3, n-3 -> amp c10h12n5o7p + diphosphate + gamma-linolenoyl-coa | endoplasmic reticulum | - | Acsl4 or Acsl3 or Acsbg2 or Slc27a2 or Acsl1 or Acsl6 or Acsl5 | -
fatty-acyl-CoA elongase (n-C20:31CoA) | proton + gamma-linolenoyl-coa + malonyl-coa -> co2 + coenzyme a + 3-oxo-dihomo-gama-linolenoyl-coa | endoplasmic reticulum | - | Elovl7 or Elovl5 | -
Hydroxysteroid 17-Beta Dehydrogenase 2 (n-C20:31CoA) | proton + nicotinamide adenine dinucleotide phosphate - reduced + 3-oxo-dihomo-gama-linolenoyl-coa <-> nicotinamide adenine dinucleotide phosphate + 3(s)-hydroxy-dihomo-gama-linolenoyl coenzyme a | endoplasmic reticulum | - | Hsd17b12 | -
Hydroxy-Acyl-CoA Dehydrogenase (n-C20:31CoA) | 3(s)-hydroxy-dihomo-gama-linolenoyl coenzyme a <-> h2o + (2E,8Z,11Z,14Z)-icosatetraenoyl-CoA(4-) | endoplasmic reticulum | - | Hacd3 or Hacd2 or Hacd1 or Hacd4 | -
EC:6.2.1.3 | coenzyme a + atp c10h12n5o13p3 + gamma-linolenic acid -> amp c10h12n5o7p + diphosphate + gamma-linolenoyl-coa | endoplasmic reticulum | - | Acsl4 or Acsl3 or Acsbg2 or Slc27a2 or Acsl1 or Acsl6 or Acsl5 | -
EC:6.2.1.3 | coenzyme a + atp c10h12n5o13p3 + arachidonic acid -> amp c10h12n5o7p + diphosphate + c20:4-coa | endoplasmic reticulum | 6.2.1.15 | Acsl4 or Acsl3 or Acsbg2 or Slc27a2 or Acsl1 or Acsl6 or Acsl5 | -
fatty-acyl-CoA elongase (n-C22:4CoA) | proton + c20:4-coa + malonyl-coa -> co2 + coenzyme a + 3-oxo-cis-15-tetracosaenoyl-coa | endoplasmic reticulum | - | Elovl5 or Elovl2 | -
RE3151R | proton + c20:4-coa + malonyl-coa -> co2 + coenzyme a + (7Z,10Z,13Z,16Z)-3-oxodocosatetraenoyl-CoA(4-) | endoplasmic reticulum | - | Elovl1 or Elovl2 or Elovl3 or Elovl4 or Elovl5 or LOC100763438 or Elovl7 | -
RE3152R | proton + nicotinamide adenine dinucleotide phosphate - reduced + (7Z,10Z,13Z,16Z)-3-oxodocosatetraenoyl-CoA(4-) <-> nicotinamide adenine dinucleotide phosphate + 3(s)-hydroxy-docosa-7,10,13,16-all-cis-tetraenoyl-coa | endoplasmic reticulum | - | Tecr | -
arachidonoyl-CoA:L-carnitine O-arachidonoyltransferase | c20:4-coa + l-carnitine <-> coenzyme a + c20:4 carnitine | endoplasmic reticulum | - | Cpt1a and Cpt2 | -
EC:6.2.1.3 | coenzyme a + atp c10h12n5o13p3 + hexadecenoate (n-c16:1) -> amp c10h12n5o7p + diphosphate + hexadec-2-enoyl-CoA | endoplasmic reticulum | - | Acsl4 or Acsl3 or Acsbg2 or Slc27a2 or Acsl1 or Acsl6 or Acsl5 | -
fatty-acyl-CoA elongase (n-C18:1CoA) | proton + hexadec-2-enoyl-CoA + malonyl-coa -> co2 + coenzyme a + 3-oxo-(9Z)-octadecenoyl-CoA | endoplasmic reticulum | - | LOC100763438 or Elovl5 | -
Hydroxysteroid 17-Beta Dehydrogenase 2 (n-C18:1CoA) | proton + nicotinamide adenine dinucleotide phosphate - reduced + 3-oxo-(9Z)-octadecenoyl-CoA <-> nicotinamide adenine dinucleotide phosphate + (S)-3-hyroxy-(9Z)-octadecenoyl-CoA | endoplasmic reticulum | - | - | -
Hydroxy-Acyl-CoA Dehydrogenase (n-C18:1CoA) | (S)-3-hyroxy-(9Z)-octadecenoyl-CoA <-> h2o + (2E,9Z)-octadecadienoyl-CoA(4-) | endoplasmic reticulum | - | Ehhadh | -
Malonoyl-CoA:L-carnitine O-malonoyltransferase | proton + l-carnitine + malonyl-coa <-> coenzyme a + Malonylcarnitine | endoplasmic reticulum | - | Cpt1a or Cpt2 | -
Malonoyl-CoA:L-carnitine O-malonoyltransferase | coenzyme a + Malonylcarnitine -> proton + l-carnitine + malonyl coa c24h33n7o19p3s | mitochondrion | - | Crat or Cpt2 | -
Malonyl-CoA Decarboxylase, mitochondrial | proton + malonyl coa c24h33n7o19p3s -> acetyl-coa + co2 | mitochondrion | 4.1.1.9 | Mlycd | -
Malonoyl-CoA:L-carnitine O-malonoyltransferase | coenzyme a + Malonylcarnitine -> proton + l-carnitine + malonyl coa c24h33n7o19p3s | peroxisome | - | Crat or Crot | -
carnitine dimethyl nonanoyl transferase, revsible, peroxisomal | l-carnitine + 4,8 dimethylnonanoyl-coa <-> coenzyme a + 4,8 dimethylnonanoyl carnitine | peroxisome | - | Crat or Crot | -
carnitine O-aceyltransferase, peroxisomal | l-carnitine + propanoyl-coa <-> coenzyme a + propionyl-carnitine | peroxisome | - | Crat | -
linoleoyl-CoA:L-carnitine O-linoleoyltransferase | l-carnitine + linoleic coenzyme a -> coenzyme a + linoleyl carnitine | peroxisome | - | Cpt1a and Cpt2 | -
Malonyl-CoA Decarboxylase peroxisomal | proton + malonyl coa c24h33n7o19p3s -> acetyl-coa + co2 | peroxisome | 4.1.1.9 | Mlycd | -
mitochondrial acyl-CoA thioesterase (C18:4) | h2o + glutaryl coenzyme a -> coenzyme a + proton + glutarate | mitochondrion | - | Acot9 or Acot13 or Them4 | -
3-hydroxyacyl-CoA dehydratase (pristanoyl-CoA) | h2o + trans-2,3-dehydropristanoyl coenzyme a <-> 3(r)-hydroxy-pristanoyl-coa | peroxisome | - | Hsd17b4 or Ehhadh | -
3-hydroxyacyl-CoA dehydrogenase (pristanoyl-CoA) | nicotinamide adenine dinucleotide + 3(r)-hydroxy-pristanoyl-coa -> proton + nicotinamide adenine dinucleotide - reduced + 3-ketopristanoyl-coa | peroxisome | - | Hsd17b4 or Ehhadh | -
propanoyl-CoA C-acyltransferase (pristanoyl-CoA) | coenzyme a + 3-ketopristanoyl-coa -> propanoyl-coa + 4,8,12-Trimethyltridecanoyl-CoA | peroxisome | - | Scp2 or Scp2d1 | -
Propionyl Coenzyme A C2-Trimethyltridecanoyltransferase | coenzyme a + 3-oxo-(2s,6r,10r)-trimethyl-hendecanoyl-coa <-> 4,8 dimethylnonanoyl-coa + propanoyl-coa | peroxisome | - | Scp2 | -
alpha-Methylacyl-CoA racemase (trimethyltridecanoyl-CoA) | 4,8,12-Trimethyltridecanoyl-CoA <-> (4s,8r,12r)-trimethyl tridecanoyl-coa | peroxisome | - | LOC100758278 | -
acyl-CoA oxidase (trimethyltridecanoyl-CoA) | o2 + (4s,8r,12r)-trimethyl tridecanoyl-coa -> hydrogen peroxide + (4r,8r,12r)-trimethyl-2e-tridecenoyl coenzyme a | peroxisome | - | Acox3 | -
3-hydroxyacyl-CoA dehydratase (trimethyltridecanoyl-CoA) | h2o + (4r,8r,12r)-trimethyl-2e-tridecenoyl coenzyme a <-> 3(r)-hydroxy-(4r,8r,12r)-trimethyl-tridecanoyl coenzyme a | peroxisome | - | Hsd17b4 or Ehhadh | -
3-hydroxyacyl-CoA dehydrogenase (trimethyltridecanoyl-CoA) | nicotinamide adenine dinucleotide + 3(r)-hydroxy-(4r,8r,12r)-trimethyl-tridecanoyl coenzyme a -> proton + nicotinamide adenine dinucleotide - reduced + 3-oxo-(4r,8r,12r)-trimethyl-tridecanoyl coenzyme a | peroxisome | - | Hsd17b4 or Ehhadh | -
acetyl-CoA C-acyltransferase (trimethyltridecanoyl-CoA) | coenzyme a + 3-oxo-(4r,8r,12r)-trimethyl-tridecanoyl coenzyme a -> acetyl-coa + (2r,6r,10r)-trimethyl-hendecanoyl coenzyme a | peroxisome | - | LOC100754813 or LOC100753943 | -
alpha-Methylacyl-CoA racemase (trimethyl-tridecanoyl-CoA) | (2r,6r,10r)-trimethyl-hendecanoyl coenzyme a <-> (2s,6r,10r)-trimethyl-hendecanoyl coenzyme a | peroxisome | - | LOC100758278 | -
acyl-CoA oxidase (trimethyl-tridecanoyl-CoA) | o2 + (2s,6r,10r)-trimethyl-hendecanoyl coenzyme a -> hydrogen peroxide + (2s,6r,10r)-trimethyl-(2e)-hendecenoyl-coa | peroxisome | - | Acox3 | -
3-hydroxyacyl-CoA dehydratase (trimethyl-tridecanoyl-CoA) | h2o + (2s,6r,10r)-trimethyl-(2e)-hendecenoyl-coa <-> 3(r)-hydroxy-(2s,6r,10)-trimethyl-hendecanoyl-coa | peroxisome | - | Hsd17b4 or Ehhadh | -
3-hydroxyacyl-CoA dehydrogenase (trimethyl-tridecanoyl-CoA) | nicotinamide adenine dinucleotide + 3(r)-hydroxy-(2s,6r,10)-trimethyl-hendecanoyl-coa -> proton + nicotinamide adenine dinucleotide - reduced + 3-oxo-(2s,6r,10r)-trimethyl-hendecanoyl-coa | peroxisome | - | Hsd17b4 or Ehhadh | -
propanoyl-CoA C-acyltransferase (trimethyltridecanoyl-CoA) | coenzyme a + 3-oxo-(2s,6r,10r)-trimethyl-hendecanoyl-coa -> 4,8 dimethylnonanoyl-coa + propanoyl-coa | peroxisome | - | Scp2 or Scp2d1 | -
3-Hydroxyacyl Coenzyme A Dehydrogenase | nicotinamide adenine dinucleotide + 3(r)-hydroxy-(2s,6r,10)-trimethyl-hendecanoyl coenzyme a <-> proton + nicotinamide adenine dinucleotide - reduced + 3-oxo-(2s,6r,10r)-trimethyl-hendecanoyl-coa | peroxisome | - | Hsd17b4 or Ehhadh | -
Alpha-Methylacyl Coenzyme A Racemase | (2s,6r,10r)-trimethyl-hendecanoyl coenzyme a <-> (2r,6r,10r)-trimethyl-hendecanoyl coenzyme a | peroxisome | - | LOC100758278 | -
Acyl Coenzyme A Oxidase | o2 + (2s,6r,10r)-trimethyl-hendecanoyl coenzyme a -> hydrogen peroxide + (2s,6r,10r)-trimethyl-2e-hendecenoyl coenzyme a | peroxisome | - | Acox3 or Acox1 | -
Enoyl Coenzyme A Hydratase | h2o + (2s,6r,10r)-trimethyl-2e-hendecenoyl coenzyme a <-> 3(r)-hydroxy-(2s,6r,10)-trimethyl-hendecanoyl coenzyme a | peroxisome | - | Ehhadh | -
Acyl Coenzyme A Oxidase | o2 + 4,8,12-Trimethyltridecanoyl-CoA -> hydrogen peroxide + (4r,8r,12r)-trimethyl-2e-tridecenoyl coenzyme a | peroxisome | - | Acox3 or Acox1 | -
3-Hydroxyacyl Coenzyme A Dehydrogenase | nicotinamide adenine dinucleotide + 3(r)-hydroxy-pristanoyl-coa <-> proton + nicotinamide adenine dinucleotide - reduced + 3-oxopristanoyl coenzyme a | peroxisome | - | Hsd17b4 or Ehhadh | -
4, 8, 12-Trimethyltridecanoyl Coenzyme A:Propanoyl Coenzyme A C2-4, 8, 12-Trimethyltridecanoyltransferase | coenzyme a + 3-oxopristanoyl coenzyme a -> propanoyl-coa + 4,8,12-Trimethyltridecanoyl-CoA | peroxisome | - | LOC100754813 or Myo5b | -
acyl-CoA oxidase (n-6,C16:2) | o2 + cis,cis-palmito-7,10-dienoyl coenzyme a -> hydrogen peroxide + trans,cis,cis-2,7,10-hexadecatrienoyl-coa | peroxisome | - | Acox1 | -
RE1517X | flavin adenine dinucleotide oxidized + cis,cis-palmito-7,10-dienoyl coenzyme a <-> flavin adenine dinucleotide reduced + trans,cis,cis-2,7,10-hexadecatrienoyl-coa | peroxisome | - | Acox1 or Acox3 | -
3-hydroxyacyl-CoA dehydratase (n-6,C16:2) | h2o + trans,cis,cis-2,7,10-hexadecatrienoyl-coa <-> (3S)-3-Hydroxy-cis,cis-palmito-7,10-dienoyl-CoA | peroxisome | - | Hsd17b4 or Ehhadh | -
3-hydroxyacyl-CoA dehydrogenase (n-6,C16:2) | nicotinamide adenine dinucleotide + (3S)-3-Hydroxy-cis,cis-palmito-7,10-dienoyl-CoA -> proton + nicotinamide adenine dinucleotide - reduced + 3-oxo-(7Z,10Z)-hexadecadienoyl-CoA | peroxisome | - | Hsd17b4 or Ehhadh | -
acetyl-CoA C-acyltransferase (n-6,C16:2) | coenzyme a + 3-oxo-(7Z,10Z)-hexadecadienoyl-CoA -> acetyl-coa + cis,cis-myristo-5,8-dienoyl coenzyme a | peroxisome | - | LOC100754813 or LOC100753943 | -
acyl-CoA oxidase (n-6,C18:2) | o2 + linoleic coenzyme a -> hydrogen peroxide + trans,cis,cis-2,9,12-octadecatrienoyl coenzyme a | peroxisome | - | Acox1 | -
RE1516X | flavin adenine dinucleotide oxidized + linoleic coenzyme a <-> flavin adenine dinucleotide reduced + trans,cis,cis-2,9,12-octadecatrienoyl coenzyme a | peroxisome | - | Acox1 or Acox3 | -
3-hydroxyacyl-CoA dehydratase (n-6,C18:2) | h2o + trans,cis,cis-2,9,12-octadecatrienoyl coenzyme a <-> (3S)-3-Hydroxylinoleoyl-CoA | peroxisome | - | Hsd17b4 or Ehhadh | -
3-hydroxyacyl-CoA dehydrogenase (n-6,C18:2) | nicotinamide adenine dinucleotide + (3S)-3-Hydroxylinoleoyl-CoA -> proton + nicotinamide adenine dinucleotide - reduced + 3-oxolinoleoyl-coa; 3-oxo-(9z,12z)-9,12-octadecadienoyl coa | peroxisome | - | Hsd17b4 or Ehhadh | -
acetyl-CoA C-acyltransferase (n-6,C18:2) | coenzyme a + 3-oxolinoleoyl-coa; 3-oxo-(9z,12z)-9,12-octadecadienoyl coa -> acetyl-coa + cis,cis-palmito-7,10-dienoyl coenzyme a | peroxisome | - | LOC100754813 or LOC100753943 | -
acyl-CoA oxidase (n-6,C18:3) | o2 + gamma-linolenoyl-coa -> hydrogen peroxide + (2Z,6Z,9Z,12Z)-octadecatetraenoyl-CoA | peroxisome | - | Acox1 | -
acyl-CoA oxidase (n-6,C20:3) | o2 + dihomo-gamma-linolenyl coenzyme a -> hydrogen peroxide + (2E,8Z,11Z,14Z)-icosatetraenoyl-CoA(4-) | peroxisome | - | Acox1 | -
3-hydroxyacyl-CoA dehydratase (n-6,C20:3) | h2o + (2E,8Z,11Z,14Z)-icosatetraenoyl-CoA(4-) <-> 3(s)-hydroxy-dihomo-gama-linolenoyl coenzyme a | peroxisome | - | Ehhadh | -
3-hydroxyacyl-CoA dehydrogenase (n-6,C20:3) | nicotinamide adenine dinucleotide + 3(s)-hydroxy-dihomo-gama-linolenoyl coenzyme a -> proton + nicotinamide adenine dinucleotide - reduced + 3-oxo-dihomo-gama-linolenoyl-coa | peroxisome | - | Hsd17b4 or Ehhadh | -
acetyl-CoA C-acyltransferase (n-6,C20:3) | coenzyme a + 3-oxo-dihomo-gama-linolenoyl-coa -> acetyl-coa + gamma-linolenoyl-coa | peroxisome | - | LOC100754813 or LOC100753943 or Scp2 | -
peroxisomal acyl-CoA thioesterase (C18:31) | h2o + gamma-linolenoyl-coa -> proton + coenzyme a + gamma-linolenate | peroxisome | - | Them5 or LOC100773433 | -
fatty-acid--CoA ligase (n-C18:31) | coenzyme a + atp c10h12n5o13p3 + gamma-linolenate -> diphosphate + amp c10h12n5o7p + gamma-linolenoyl-coa | peroxisome | - | Acsl1 or Acsl3 or Acsl4 or Acsl5 or Acsl6 or Acsbg1 or Acsbg2 or LOC100773414 | -
Acyl Coenzyme A Oxidase | o2 + gamma-linolenoyl-coa -> hydrogen peroxide + 2e,6z,9z,12z-octadecatetraenoyl coenzyme a | peroxisome | - | Acox3 or Acox1 | -
peroxisomal acyl-CoA thioesterase (C18:13) | h2o + linoleic coenzyme a -> proton + coenzyme a + Linoleic Acid | peroxisome | - | Them5 or LOC100773433 | -
fatty-acid--CoA ligase (n-C18:21) | coenzyme a + atp c10h12n5o13p3 + Linoleic Acid -> diphosphate + amp c10h12n5o7p + linoleic coenzyme a | peroxisome | - | Acsl1 or Acsl3 or Acsl4 or Acsl5 or Acsl6 or Acsbg1 or Acsbg2 or LOC100773414 | -
peroxisomal acyl-CoA thioesterase (C18:32) | h2o + (9Z,12Z,15Z-Octadecatrienoyl) coenzyme A -> proton + coenzyme a + alpha-linolenate | peroxisome | - | Them5 or LOC100773433 | -
fatty-acid--CoA ligase (n-C18:32) | coenzyme a + atp c10h12n5o13p3 + alpha-linolenate -> diphosphate + amp c10h12n5o7p + (9Z,12Z,15Z-Octadecatrienoyl) coenzyme A | peroxisome | - | Acsl1 or Acsl3 or Acsl4 or Acsl5 or Acsl6 or Acsbg1 or Acsbg2 or LOC100773414 | -
peroxisomal acyl-CoA thioesterase (C20:31) | h2o + dihomo-gamma-linolenyl coenzyme a -> proton + coenzyme a + dihomo-gamma-linolenic acid (n-6) | peroxisome | - | Them5 or LOC100773433 | -
fatty-acid--CoA ligase (n-C20:3) | coenzyme a + atp c10h12n5o13p3 + dihomo-gamma-linolenic acid (n-6) -> diphosphate + amp c10h12n5o7p + dihomo-gamma-linolenyl coenzyme a | peroxisome | - | Acsl1 or Acsl3 or Acsl4 or Acsl5 or Acsl6 or Acsbg2 or LOC100773414 | -
alpha-Methylacyl-CoA racemase (pristanoyl-CoA) | pristanoyl-coa; 2,6,10,14-tetramethylpentadecanoyl-coa <-> (2s)-pristanoyl coenzyme a | peroxisome | - | LOC100758278 | -
Alpha-Methylacyl Coenzyme A Racemase | (2s)-pristanoyl coenzyme a <-> (2r)-pristanoyl coenzyme a | peroxisome | - | LOC100758278 | -
Alpha-Methylacyl Coenzyme A Racemase | (2r)-pristanoyl coenzyme a <-> pristanoyl-coa; 2,6,10,14-tetramethylpentadecanoyl-coa | peroxisome | - | LOC100758278 | -
acyl-CoA oxidase (pristanoyl-CoA) | o2 + (2s)-pristanoyl coenzyme a -> hydrogen peroxide + trans-2,3-dehydropristanoyl coenzyme a | peroxisome | - | Acox3 or Acox1 | -
electron transfer flavoprotein | flavin adenine dinucleotide reduced + electron transfer flavoprotein oxidized -> flavin adenine dinucleotide oxidized + electron transfer flavoprotein reduced | mitochondrion | - | Etfa and Etfb | -
Electron transfer flavoprotein-ubiquinone oxidoreductase | ubiquinone-10 + electron transfer flavoprotein reduced -> ubiquinol-10 + electron transfer flavoprotein oxidized | mitochondrion | - | Etfdh | -
fatty-acid--CoA ligase | atp c10h12n5o13p3 + coenzyme a + Linoleic Acid -> amp c10h12n5o7p + diphosphate + linoleic coenzyme a | cytosol | 6.2.1.3 | Acsl1 or Acsl3 or Acsbg1 or Acsl4 or Acsl6 or LOC100772169 or Acsbg2 or Acsl5 or LOC100773414 or Slc27a3 | -
acyl-CoA thioesterase (C18:13) | h2o + linoleic coenzyme a -> proton + coenzyme a + Linoleic Acid | cytosol | - | Acot7 or Acot11 or Acot13 or LOC100773433 | -
Linoleoyl Coenzyme A, Ferrocytochrome B5:Oxygen Oxidoreductase (6, 7 Cis-Dehydrogenating) | proton + o2 + nicotinamide adenine dinucleotide phosphate - reduced + linoleic coenzyme a -> 2 h2o + nicotinamide adenine dinucleotide phosphate + gamma-linolenoyl-coa | cytosol | - | Fads2 or Fads1 or Fads3 | -
acyl-CoA thioesterase (C18:31) | h2o + gamma-linolenoyl-coa -> proton + coenzyme a + gamma-linolenic acid | cytosol | - | Acot7 or Acot11 or Acot13 or LOC100773433 | -
fatty-acid--CoA ligase | atp c10h12n5o13p3 + coenzyme a + gamma-linolenic acid -> amp c10h12n5o7p + diphosphate + gamma-linolenoyl-coa | cytosol | - | Acsl1 or Acsl3 or Acsbg1 or Acsl4 or Acsl6 or LOC100772169 or Acsbg2 or Acsl5 or LOC100773414 or Slc27a3 | -
fatty-acid--CoA ligase | atp c10h12n5o13p3 + coenzyme a + dihomo-gamma-linolenic acid (n-6) -> amp c10h12n5o7p + diphosphate + dihomo-gamma-linolenyl coenzyme a | cytosol | - | Acsl1 or Acsl3 or Acsl4 or Acsl5 or Acsl6 or Acsbg2 or LOC100773414 | -
acyl-CoA thioesterase (C20:31) | h2o + dihomo-gamma-linolenyl coenzyme a -> proton + coenzyme a + dihomo-gamma-linolenic acid (n-6) | cytosol | - | Acot7 or Acot11 or Acot13 or LOC100773433 | -
HMR 2380 | proton + o2 + nicotinamide adenine dinucleotide phosphate - reduced + dihomo-gamma-linolenyl coenzyme a -> 2 h2o + nicotinamide adenine dinucleotide phosphate + c20:4-coa | cytosol | - | Fads2 or Fads1 or Fads3 | -
acyl-CoA thioesterase (C20:4) | h2o + c20:4-coa -> proton + coenzyme a + arachidonic acid | cytosol | - | Acot7 or Acot11 or Acot13 or LOC100773433 | -
fatty-acid--CoA ligase | atp c10h12n5o13p3 + coenzyme a + arachidonic acid -> amp c10h12n5o7p + diphosphate + c20:4-coa | cytosol | 6.2.1.15 | Acsl1 or Acsl5 or Acsl6 | -
fatty-acid--CoA ligase | atp c10h12n5o13p3 + coenzyme a + docosa-4,7,10,13,16-pentaenoic acid (n-6) -> amp c10h12n5o7p + diphosphate + docosa-4,7,10,13,16-pentaenoyl coenzyme a | cytosol | - | Acsl1 or Acsl3 or Slc27a2 or Slc27a2 or Acsl4 or Acsl6 or LOC100772169 or Acsbg2 or Acsl5 or LOC100773414 | -
Palmitoyl Coenzyme A Hydrolase | h2o + docosa-4,7,10,13,16-pentaenoyl coenzyme a -> proton + coenzyme a + docosa-4,7,10,13,16-pentaenoic acid (n-6) | cytosol | - | LOC100753222 or LOC100753824 or Acot7 or Baat or LOC100756541 or Them5 or Them4 or LOC100772859 or LOC100773433 or LOC118238884 | -
fatty-acid--CoA ligase | atp c10h12n5o13p3 + coenzyme a + cervonic acid, c22:6 n-3 -> amp c10h12n5o7p + diphosphate + cervonyl coenzyme a | cytosol | - | Acsl3 or Acsl1 | -
acyl-coenzyme A thioesterase (n-C22:6CoA) | h2o + cervonyl coenzyme a -> proton + coenzyme a + cervonic acid, c22:6 n-3 | cytosol | - | Acot7 or Acot11 or Acot13 or LOC100773433 | -
fatty-acid--CoA ligase | atp c10h12n5o13p3 + coenzyme a + tetracosatetraenoic acid n-6 -> amp c10h12n5o7p + diphosphate + tetracosatetraenoyl coenzyme a | cytosol | - | Slc27a1 or Slc27a2 or Slc27a3 or Slc27a4 or Slc27a5 or Slc27a6 | -
Palmitoyl Coenzyme A Hydrolase | h2o + tetracosatetraenoyl coenzyme a -> proton + coenzyme a + tetracosatetraenoic acid n-6 | cytosol | - | LOC100753222 or LOC100753824 or Acot7 or Baat or LOC100756541 or Them5 or Them4 or LOC100772859 or LOC100773433 or LOC118238884 | -
fatty-acid--CoA ligase | atp c10h12n5o13p3 + coenzyme a + tetracosapentaenoic acid, n-6 -> amp c10h12n5o7p + diphosphate + tetracosapentaenoyl coenzyme a, n-6 | cytosol | - | Slc27a1 or Slc27a2 or Slc27a3 or Slc27a4 or Slc27a5 or Slc27a6 | -
Palmitoyl Coenzyme A Hydrolase | h2o + tetracosapentaenoyl coenzyme a, n-6 -> proton + coenzyme a + tetracosapentaenoic acid, n-6 | cytosol | - | LOC100753222 or LOC100753824 or Acot7 or Baat or LOC100756541 or Them5 or Them4 or LOC100772859 or LOC100773433 or LOC118238884 | -
fatty-acid--CoA ligase | atp c10h12n5o13p3 + coenzyme a + tetracosapentaenoic acid, n-3 -> amp c10h12n5o7p + diphosphate + tetracosapentaenoyl coenzyme a, n-3 | cytosol | - | Slc27a1 or Slc27a2 or Slc27a3 or Slc27a4 or Slc27a5 or Slc27a6 | -
Palmitoyl Coenzyme A Hydrolase | h2o + tetracosapentaenoyl coenzyme a, n-3 -> proton + coenzyme a + tetracosapentaenoic acid, n-3 | cytosol | - | LOC100753222 or LOC100753824 or Acot7 or Baat or LOC100756541 or Them5 or Them4 or LOC100772859 or LOC100773433 or LOC118238884 | -
fatty-acid--CoA ligase | atp c10h12n5o13p3 + coenzyme a + tetracosahexaenoic acid, n-3 -> amp c10h12n5o7p + diphosphate + tetracosahexaenoyl coenzyme a | cytosol | - | Slc27a1 or Slc27a2 or Slc27a3 or Slc27a4 or Slc27a5 or Slc27a6 | -
Palmitoyl Coenzyme A Hydrolase | h2o + tetracosahexaenoyl coenzyme a -> proton + coenzyme a + tetracosahexaenoic acid, n-3 | cytosol | - | LOC100753222 or LOC100753824 or Acot7 or Baat or LOC100756541 or Them5 or Them4 or LOC100772859 or LOC100773433 or LOC118238884 | -
Long-Chain-Fatty-Acid Coenzyme A Ligase | atp c10h12n5o13p3 + coenzyme a + 10z-heptadecenoic acid <-> amp c10h12n5o7p + diphosphate + 10z-heptadecenoyl coenzyme a | cytosol | - | Acsl4 or Acsbg1 or Acsl3 or Acsbg2 or Slc27a2 or Acsl1 or Acsl6 or Acsl5 | -
Palmitoyl Coenzyme A Hydrolase | h2o + 10z-heptadecenoyl coenzyme a -> proton + coenzyme a + 10z-heptadecenoic acid | cytosol | - | LOC100753222 or LOC100753824 or Acot7 or Baat or LOC100756541 or Them5 or Them4 or LOC100772859 or LOC100773433 or LOC118238884 | -
Long-Chain-Fatty-Acid Coenzyme A Ligase | atp c10h12n5o13p3 + coenzyme a + 9z-heptadecenoic acid <-> amp c10h12n5o7p + diphosphate + 9z-heptadecenoyl coenzyme a | cytosol | - | Acsl4 or Acsbg1 or Acsl3 or Acsbg2 or Slc27a2 or Acsl1 or Acsl6 or Acsl5 | -
Palmitoyl Coenzyme A Hydrolase | h2o + 9z-heptadecenoyl coenzyme a -> proton + coenzyme a + 9z-heptadecenoic acid | cytosol | - | LOC100753222 or LOC100753824 or Acot7 or Baat or LOC100756541 or Them5 or Them4 or LOC100772859 or LOC100773433 or LOC118238884 | -
Long-Chain-Fatty-Acid Coenzyme A Ligase | atp c10h12n5o13p3 + coenzyme a + tricosanoic acid <-> amp c10h12n5o7p + diphosphate + tricosanoyl coenzyme a | cytosol | - | Acsl4 or Acsbg1 or Acsl3 or Acsbg2 or Slc27a2 or Acsl1 or Acsl6 or Acsl5 | -
Palmitoyl Coenzyme A Hydrolase | h2o + tricosanoyl coenzyme a -> proton + coenzyme a + tricosanoic acid | cytosol | - | LOC100753222 or LOC100753824 or Acot7 or Baat or LOC100756541 or Them5 or Them4 or LOC100772859 or LOC100773433 or LOC118238884 | -
Long-Chain-Fatty-Acid Coenzyme A Ligase | atp c10h12n5o13p3 + coenzyme a + 11z,14z-eicosadienoic acid <-> amp c10h12n5o7p + diphosphate + cis,cis-11,14-eicosadienoyl-coa | cytosol | - | Acsl4 or Acsbg1 or Acsl3 or Acsbg2 or Slc27a2 or Acsl1 or Acsl6 or Acsl5 | -
Palmitoyl Coenzyme A Hydrolase | h2o + cis,cis-11,14-eicosadienoyl-coa -> proton + coenzyme a + 11z,14z-eicosadienoic acid | cytosol | - | LOC100753222 or LOC100753824 or Acot7 or Baat or LOC100756541 or Them5 or Them4 or LOC100772859 or LOC100773433 or LOC118238884 | -

Subsystem: FATTY ACID METABOLISM